Pathway: Glycerophospholipid metabolism - Microbacterium sp. SGAir0570
KEGG pathway mics00564
Organism: Microbacterium sp. SGAir0570 (Prokaryotes > Bacteria > Actinomycetota > Microbacterium)
Derived from the reference map by orthology, which does not show that the pathway is active here.
Class: Metabolism > Lipid metabolism

## Reactions
Phosphatidate => CDP-diacylglycerol. CTP + Phosphatidate <=> Diphosphate + CDP-diacylglycerol (R01799, EC 2.7.7.41). Catalysed by phosphatidate cytidylyltransferase: C1N74_07740.
Phosphatidylcholine => Choline phosphate + 1,2-Diacyl-sn-glycerol. Phosphatidylcholine + H2O <=> 1,2-Diacyl-sn-glycerol + Choline phosphate (R01312, EC 3.1.4.3). Catalysed by phospholipase C: C1N74_00595.
sn-Glycero-3-phosphocholine => sn-Glycerol 3-phosphate + Choline. sn-Glycero-3-phosphocholine + H2O <=> Choline + sn-Glycerol 3-phosphate (R01030, EC 3.1.4.46). Catalysed by glycerophosphoryl diester phosphodiesterase: C1N74_08485, C1N74_12945.
sn-Glycerol 3-phosphate <=> Glycerone phosphate. sn-Glycerol 3-phosphate + NAD+ <=> Glycerone phosphate + NADH + H+ (R00842, EC 1.1.1.94). Catalysed by glycerol-3-phosphate dehydrogenase (NAD(P)+): C1N74_07420.
1-Acyl-sn-glycerol 3-phosphate => Phosphatidate. Phosphatidate + CoA <=> 1-Acyl-sn-glycerol 3-phosphate + Acyl-CoA (R02241, EC 2.3.1.51). Catalysed by 1-acyl-sn-glycerol-3-phosphate acyltransferase: C1N74_05745, C1N74_11365.
sn-Glycerol 3-phosphate <=> Glycerone phosphate. sn-Glycerol 3-phosphate + NADP+ <=> Glycerone phosphate + NADPH + H+ (R00844, EC 1.1.1.94). Catalysed by glycerol-3-phosphate dehydrogenase (NAD(P)+): C1N74_07420.
sn-Glycerol 3-phosphate <=> Glycerone phosphate. sn-Glycerol 3-phosphate + FAD <=> Glycerone phosphate + FADH2 (R00848, EC 1.1.5.3). Catalysed by glycerol-3-phosphate dehydrogenase: C1N74_02190, C1N74_15150.
sn-Glycerol 3-phosphate => CDP-glycerol. CTP + sn-Glycerol 3-phosphate <=> Diphosphate + CDP-glycerol (R00856, EC 2.7.7.39). Catalysed by glycerol-3-phosphate cytidylyltransferase: C1N74_13275.
Phosphatidylethanolamine => Ethanolamine phosphate + 1,2-Diacyl-sn-glycerol. Phosphatidylethanolamine + H2O <=> 1,2-Diacyl-sn-glycerol + Ethanolamine phosphate (R02052, EC 3.1.4.3). Catalysed by phospholipase C: C1N74_00595.
sn-Glycero-3-phosphoethanolamine => Ethanolamine + sn-Glycerol 3-phosphate. sn-Glycero-3-phosphoethanolamine + H2O <=> Ethanolamine + sn-Glycerol 3-phosphate (R01470, EC 3.1.4.46). Catalysed by glycerophosphoryl diester phosphodiesterase: C1N74_08485, C1N74_12945.
CDP-diacylglycerol => Phosphatidylglycerophosphate. CDP-diacylglycerol + sn-Glycerol 3-phosphate <=> CMP + Phosphatidylglycerophosphate (R01801, EC 2.7.8.5). Catalysed by CDP-diacylglycerol---glycerol-3-phosphate 3-phosphatidyltransferase: pgsA (C1N74_05135).
Phosphatidylglycerol => 1,2-Diacyl-sn-glycerol + 1,2-Diacyl-sn-glycerol. Phosphatidylglycerol + H2O <=> 1,2-Diacyl-sn-glycerol + sn-Glycerol 3-phosphate (R02027, EC 3.1.4.3). Catalysed by phospholipase C: C1N74_00595.
Phosphatidylglycerol => Cardiolipin. 2 Phosphatidylglycerol <=> Cardiolipin + Glycerol (R07390, EC 2.7.8.-). Catalysed by cardiolipin synthase A/B: cls (C1N74_01585).
